Alternate Carbon Metabolism in an organism or community that the file does not name
Subsystem of Dino_base (Unsaif/metabolic_modelling_advancements), a genome-scale metabolic model of an organism or community that the file does not name. It holds 100 reactions and 96 genes.
The model file names no subsystems; reactions are grouped by the subsystem or pathway that their identifiers have in BiGG, VMH, KEGG or MetaCyc, so a group may be only a fragment of its pathway.

1. 2-dehydro-D-gluconate reductase (NADH)
   H+ + NADH + 2-Dehydro-D-gluconate → D-Gluconate + NAD+  (cytosol)
   Genes: WP_012179304.1

2. 5-dehydro-D-gluconate reductase, EC 1.1.1.69
   5-Dehydro-D-gluconate + H+ + NADPH ⇌ D-Gluconate + NADP+  (cytosol)
   Genes: WP_012177231.1 or WP_012178030.1

3. 2-dehydro-D-gluconate reductase (NADPH), EC 1.1.1.215
   H+ + NADPH + 2-Dehydro-D-gluconate → D-Gluconate + NADP+  (cytosol)
   Genes: WP_012179304.1

4. 2hh24dd hydratase
   H2O + 2-Hydroxyhepta-2-4-dienedioate → 2,4-Dihydroxyhept-2-enedioate  (cytosol)
   Genes: WP_012177556.1

5. 2,4-dihydroxyhept-2-ene-1,7-dioic acid aldolase, EC 4.1.2.52
   2,4-Dihydroxyhept-2-enedioate → Pyruvate + Succinic semialdehyde  (cytosol)
   Genes: WP_012178319.1 or (WP_012178319.1 and WP_012179247.1)

6. 2-dehydro-3-deoxy-6-phosphogalactonate aldolase, EC 4.1.2.55
   2-Dehydro-3-deoxy-D-galactonate 6-phosphate ⇌ Glyceraldehyde 3-phosphate + Pyruvate  (cytosol)
   Genes: WP_012177913.1

7. Methylisocitrate lyase, EC 4.1.3.30
   Methylisocitrate ⇌ Pyruvate + Succinate  (cytosol)
   Genes: WP_050757872.1

8. 3-oxoacid CoA-transferase (Succinyl-CoA: 3-methylbutanoate)
   Succinyl-CoA + 3-Methylbutanoic acid ⇌ Succinate + Isovaleryl-CoA  (cytosol)

9. 4-methyl-2-oxopentaoate dehydrogenase (ferredoxin)
   4-Methyl-2-oxopentanoate + CoA + Ferredoxin (oxidized form 4:2) ⇌ CO2 + H+ + Isovaleryl-CoA + Ferredoxin (reduced form 4:2)  (cytosol)

10. Arabinose-5-phosphate isomerase, EC 5.3.1.13
   D-Ribulose 5-phosphate ⇌ D-Arabinose 5-phosphate  (cytosol)
   Genes: WP_012180244.1

11. Alcohol dehydrogenase (glycerol), EC 1.1.1.72
   D-Glyceraldehyde + H+ + NADH ⇌ Glycerol + NAD+  (cytosol)
   Genes: WP_012176785.1 or WP_012177151.1

12. Glycerol kinase, EC 2.7.1.30
   ATP + Glycerol → ADP + Glycerol 3-phosphate + H+  (cytosol)
   Genes: WP_044028119.1

13. Glycerol-3-phosphate dehydrogenase (NADP), EC 1.1.1.94
   Glycerol 3-phosphate + NADP+ ⇌ Dihydroxyacetone phosphate + H+ + NADPH  (cytosol)
   Genes: WP_012187223.1

14. L-fuculose 1-phosphate aldolase, EC 4.1.2.17
   L-Fuculose 1-phosphate ⇌ Dihydroxyacetone phosphate + L-Lactaldehyde  (cytosol)
   Genes: WP_012177201.1 or WP_012178225.1

15. Rhamnulose-1-phosphate aldolase, EC 4.1.2.19
   L-Rhamnulose 1-phosphate ⇌ Dihydroxyacetone phosphate + L-Lactaldehyde  (cytosol)

16. Lactaldehyde dehydrogenase, EC 1.2.1.22
   H2O + L-Lactaldehyde + NAD+ → 2 H+ + L-Lactate + NADH  (cytosol)
   Genes: WP_012176785.1 or WP_012177768.1 or WP_012179678.1

17. Aldehyde dehydrogenase (phenylacetaldehyde, NAD), EC 1.2.1.5
   H2O + NAD+ + Phenylacetaldehyde ⇌ 2 H+ + NADH + Phenylacetic acid  (cytosol)
   Genes: WP_012178097.1 or WP_012179682.1 or WP_012187090.1

18. Phenylacetate-CoA ligase, EC 6.2.1.30
   ATP + CoA + Phenylacetic acid → AMP + Phenylacetyl-CoA + Diphosphate  (cytosol)
   Genes: WP_012177061.1 or WP_012187217.1

19. Ring 1,2-phenylacetyl-CoA epoxidase (NADPH)
   H+ + NADPH + O2 + Phenylacetyl-CoA → H2O + NADP+ + Ring 1,2-epoxyphenylacetyl-CoA  (cytosol)

20. Ring 1,2-epoxyphenylacetyl-CoA isomerase (oxepin-CoA forming)
   Ring 1,2-epoxyphenylacetyl-CoA ⇌ 2-oxepin-2(3H)-ylideneacetyl-CoA  (cytosol)
   Genes: WP_012178425.1

21. Oxepin-CoA hydrolase/ 3-oxo-5,6-dehydrosuberyl-CoA semialdehyde dehydrogenase (NADP+)
   2-oxepin-2(3H)-ylideneacetyl-CoA + 2 H2O + NADP+ → 3-oxo-5,6-dehydrosuberyl-CoA + 2 H+ + NADPH  (cytosol)
   Genes: WP_012187220.1

22. 3-oxo-5,6-dehydrosuberyl-CoA thiolase, EC 2.3.1.223
   3-oxo-5,6-dehydrosuberyl-CoA + CoA → 2,3-dehydroadipyl-CoA + Acetyl-CoA  (cytosol)
   Genes: WP_012178425.1 and WP_012187210.1

23. 2,3-dehydroadipyl-CoA hydratase, EC 4.2.1.17
   2,3-dehydroadipyl-CoA + H2O ⇌ (3S)-3-Hydroxyadipyl-CoA  (cytosol)
   Genes: WP_012178276.1

24. 3-hydroxyadipyl-CoA dehydrogenase (NAD+), EC 1.1.1.35
   (3S)-3-Hydroxyadipyl-CoA + NAD+ ⇌ H+ + NADH + 3-Oxoadipyl-CoA  (cytosol)

25. Aldehyde dehydrogenase (propanal, NADP)
   H2O + NADP+ + Propanal → 2 H+ + NADPH + Propionate (n-C3:0)  (cytosol)
   Genes: WP_012177768.1

26. Acetate-CoA ligase (ADP-forming), EC 6.2.1.13
   ATP + CoA + Propionate (n-C3:0) → ADP + Phosphate + Propanoyl-CoA  (cytosol)
   Genes: WP_012178071.1

27. Phosphate acetyltransferase, EC 2.3.1.8
   Phosphate + Propanoyl-CoA → CoA + Propanoyl phosphate  (cytosol)
   Genes: WP_012178497.1

28. Propionate kinase, EC 2.7.2.15
   ADP + Propanoyl phosphate ⇌ ATP + Propionate (n-C3:0)  (cytosol)
   Genes: WP_012177310.1

29. Aldehyde dehydrogenase (butanal, NAD)
   Butanal + H2O + NAD+ → Butyrate (n-C4:0) + 2 H+ + NADH  (cytosol)
   Genes: WP_012179678.1

30. Allantoate amidohydrolase, EC 3.5.3.9
   Allantoate + 2 H+ + 2 H2O → CO2 + 2 Ammonium + (-)-Ureidoglycolate  (cytosol)

31. L-fucose isomerase, EC 5.3.1.3
   D Arabinose ⇌ D-Ribulose  (cytosol)
   Genes: WP_012180123.1

32. Arginine deiminase, EC 3.5.3.6
   L-Arginine + H2O → L-Citrulline + Ammonium  (cytosol)
   Genes: WP_012177110.1

33. 3,5-cyclic-nucleotide phosphodiesterase
   H2O + Cyclic diguanosine monophosphate → H+ + 5-Phosphoguanylyl(3->5)guanosine  (cytosol)
   Genes: WP_012177008.1 or WP_012177868.1 or WP_012178180.1 or WP_012179475.1

34. Cytidine hydrolase, EC 3.2.2.8
   Cytidine + H2O → Cytosine + D-Ribose  (cytosol)
   Genes: WP_012177830.1

35. Ribokinase, EC 2.7.1.15
   ATP + D-Ribose → ADP + H+ + Alpha-D-Ribose 5-phosphate  (cytosol)
   Genes: WP_012178646.1

36. Phosphopentomutase, EC 5.4.2, 5.4.2.2, 5.4.2.7
   Alpha-D-Ribose 1-phosphate ⇌ Alpha-D-Ribose 5-phosphate  (cytosol)
   Genes: WP_012177507.1 or WP_012178572.1 or WP_012178690.1

37. Dihydroxyacetone phosphotransferase, EC 2.7.1.121
   Dihydroxyacetone + Phosphoenolpyruvate → Dihydroxyacetone phosphate + Pyruvate  (cytosol)
   Genes: WP_012176889.1 and WP_012177204.1 and WP_012177205.1 and WP_012178732.1

38. L-fucose isomerase, EC 5.3.1.3
   L-Fucose ⇌ L-fuculose  (cytosol)

39. L-fuculokinase, EC 2.7.1.51
   ATP + L-fuculose → ADP + L-Fuculose 1-phosphate + H+  (cytosol)
   Genes: WP_012179094.1

40. Glycerol-2-phosphate phosphatase, EC 3.1.3.19
   Glycerol 2-phosphate + H2O → Glycerol + Phosphate  (cytosol)
   Genes: WP_012177871.1

41. Galactarate dehydratase, EC 4.2.1.42
   D-Galactarate → 5-Dehydro-4-deoxy-D-glucarate + H2O  (cytosol)
   Genes: WP_012178708.1

42. 5-dehydro-4-deoxyglucarate aldolase, EC 4.1.2.20
   5-Dehydro-4-deoxy-D-glucarate → 2-Hydroxy-3-oxopropanoate + Pyruvate  (cytosol)
   Genes: WP_012179805.1

43. Hydroxypyruvate isomerase, EC 5.3.1.22
   Hydroxypyruvate ⇌ 2-Hydroxy-3-oxopropanoate  (cytosol)
   Genes: WP_012178226.1

44. Tartronate semialdehyde reductase, EC 1.1.1.60
   2-Hydroxy-3-oxopropanoate + H+ + NADH ⇌ (R)-Glycerate + NAD+  (cytosol)
   Genes: WP_012179708.1 or WP_012187498.1

45. Galactonate dehydratase, EC 4.2.1.6
   D-Galactonate → 2-Dehydro-3-deoxy-D-galactonate + H2O  (cytosol)
   Genes: WP_012177913.1 or WP_012179112.1

46. 2-dehydro-3-deoxygalactonokinase, EC 2.7.1.58
   2-Dehydro-3-deoxy-D-galactonate + ATP → 2-Dehydro-3-deoxy-D-galactonate 6-phosphate + ADP + H+  (cytosol)
   Genes: WP_012177914.1

47. A-galactosidase (melibiose), EC 3.2.1.22
   H2O + Melibiose → D-Galactose + D-Glucose  (cytosol)
   Genes: WP_012177917.1

48. Galactokinase, EC 2.7.1.6
   ATP + D-Galactose ⇌ ADP + Alpha-D-Galactose 1-phosphate + H+  (cytosol)

49. UDPglucose--hexose-1-phosphate uridylyltransferase, EC 2.7.7.12
   Alpha-D-Galactose 1-phosphate + UDPglucose ⇌ D-Glucose 1-phosphate + UDPgalactose  (cytosol)

50. Phosphoglucomutase, EC 5.4.2.5
   D-Glucose 1-phosphate ⇌ D-Glucose 6-phosphate  (cytosol)
   Genes: WP_012177223.1 or WP_012178348.1 or WP_012178572.1

51. UDPglucose 4-epimerase, EC 5.1.3.2
   UDPglucose ⇌ UDPgalactose  (cytosol)
   Genes: WP_012178626.1 or WP_012178628.1 or WP_012179710.1 or WP_012187259.1

52. Xylose isomerase, EC 5.3.1.5
   D-Glucose ⇌ D-Fructose  (cytosol)
   Genes: WP_012178666.1

53. Hexokinase (D-fructose:ATP), EC 2.7.1.4
   ATP + D-Fructose → ADP + D-Fructose 6-phosphate + H+  (cytosol)
   Genes: WP_012178219.1 or WP_012179458.1

54. Mannose-6-phosphate isomerase, EC 5.3.1.8
   D-Mannose 6-phosphate ⇌ D-Fructose 6-phosphate  (cytosol)

55. Sorbitol-6-phosphate dehydrogenase, EC 1.1.1.140
   NAD+ + D-Sorbitol 6-phosphate ⇌ D-Fructose 6-phosphate + H+ + NADH  (cytosol)
   Genes: WP_012179101.1

56. Glucuronate isomerase (D-glucuronate), EC 5.3.1.12
   D-Glucuronate ⇌ D-Fructuronate  (cytosol)

57. Mannonate oxidoreductase, EC 1.1.1.57
   D-Mannonate + NAD+ ⇌ D-Fructuronate + H+ + NADH  (cytosol)
   Genes: WP_012177643.1

58. Hydroxypyruvate reductase (NADH), EC 1.1.1.81
   H+ + Hydroxypyruvate + NADH → (R)-Glycerate + NAD+  (cytosol)
   Genes: WP_012177268.1 or WP_012179304.1 or WP_012179631.1 or WP_012179978.1

59. Hydroxypyruvate reductase (NADPH), EC 1.1.1.81
   H+ + Hydroxypyruvate + NADPH → (R)-Glycerate + NADP+  (cytosol)
   Genes: WP_012177268.1 or WP_012179304.1

60. Ketoinositol reductase
   Myo-Inositol + NADP+ ⇌ H+ + NADPH + 2-Inosose  (cytosol)
   Genes: WP_012177937.1

61. B-galactosidase, EC 3.2.1.23
   H2O + Lactose → D-Galactose + D-Glucose  (cytosol)
   Genes: WP_012177911.1

62. Malate decarboxylating oxidoreductase (decarboxylating), EC 1.1.1.83
   D-Malate + NAD+ → CO2 + NADH + Pyruvate  (cytosol)
   Genes: WP_012177452.1 or WP_012180052.1

63. 2-methylcitrate dehydratase, EC 4.2.1.79
   2-Methylcitrate → Cis-2-Methylaconitate + H2O  (cytosol)

64. 2-methylisocitrate dehydratase, EC 4.2.1.99
   Cis-2-Methylaconitate + H2O ⇌ Methylisocitrate  (cytosol)
   Genes: WP_012178523.1 or WP_012178730.1

65. Maltodextrin glucosidase (maltoheptaose), EC 3.2.1.20
   H2O + Maltoheptaose → D-Glucose + Maltohexaose  (cytosol)
   Genes: WP_012178321.1

66. Maltodextrin glucosidase (maltohexaose), EC 3.2.1.20
   H2O + Maltohexaose → D-Glucose + Maltopentaose  (cytosol)
   Genes: WP_012178321.1

67. Maltodextrin glucosidase (maltopentaose), EC 3.2.1.74
   H2O + Maltopentaose → D-Glucose + Maltotetraose  (cytosol)
   Genes: WP_012178321.1

68. Maltodextrin glucosidase (maltotetraose)
   H2O + Maltotetraose → D-Glucose + Maltotriose  (cytosol)
   Genes: WP_012178321.1

69. Maltodextrin glucosidase (maltotriose), EC 3.2.1.20
   H2O + Maltotriose → D-Glucose + Maltose  (cytosol)
   Genes: WP_012178321.1

70. Maltose trehalose isomerase, EC 5.4.99.16
   Trehalose ⇌ Maltose  (cytosol)
   Genes: WP_012178496.1

71. Methylmalonyl-CoA mutase
   Succinyl-CoA → (S)-Methylmalonyl-CoA  (cytosol)
   Genes: WP_012177403.1

72. Methylmalonyl-CoA decarboxylase, EC 4.1.1.9
   H+ + (S)-Methylmalonyl-CoA → CO2 + Propanoyl-CoA  (cytosol)

73. Methylmalonyl-CoA epimerase, EC 5.1.99.1
   (R)-Methylmalonyl-CoA ⇌ (S)-Methylmalonyl-CoA  (cytosol)
   Genes: WP_012179291.1 or WP_012187170.1

74. Methylmalonyl-CoA mutase, EC 5.4.99.2
   Succinyl-CoA → (R)-Methylmalonyl-CoA  (cytosol)
   Genes: WP_012177403.1

75. D-mannonate hydrolyase, EC 4.2.1.8
   D-Mannonate → 2-Dehydro-3-deoxy-D-gluconate + H2O  (cytosol)

76. Phosphoglycolate phosphatase, EC 3.1.3.18
   2-Phosphoglycolate + H2O → Glycolate + Phosphate  (cytosol)
   Genes: WP_012177223.1 or WP_012179421.1 or WP_012179479.1

77. Glycolate oxidase
   Glycolate + Ubiquinone-8 → Glyoxylate + Ubiquinol-8  (cytosol)
   Genes: (WP_012179556.1 and WP_012179557.1) or (WP_012179555.1 and WP_012179556.1 and WP_012179557.1)

78. Glycolate oxidase
   Glycolate + Menaquinone 8 → Glyoxylate + Menaquinol 8  (cytosol)
   Genes: (WP_012179556.1 and WP_012179557.1) or (WP_012179555.1 and WP_012179556.1 and WP_012179557.1)

79. Glycolate oxidase
   2-Demethylmenaquinone 8 + Glycolate → 2-Demethylmenaquinol 8 + Glyoxylate  (cytosol)
   Genes: (WP_012179556.1 and WP_012179557.1) or (WP_012179555.1 and WP_012179556.1 and WP_012179557.1)

80. Phosphomannomutase, EC 5.4.2.8
   D-Mannose 1-phosphate ⇌ D-Mannose 6-phosphate  (cytosol)
   Genes: WP_012178572.1

81. Mannose 6-phosphate phosphatase
   H2O + D-Mannose 6-phosphate → D-Mannose + Phosphate  (cytosol)
   Genes: WP_012178683.1

82. Hexokinase (D-mannose:ATP), EC 2.7.1.7
   ATP + D-Mannose → ADP + H+ + D-Mannose 6-phosphate  (cytosol)

83. Phosphopentomutase 2 (deoxyribose), EC 5.4.2.7
   2-Deoxy-D-ribose 1-phosphate ⇌ 2-Deoxy-D-ribose 5-phosphate  (cytosol)
   Genes: WP_012177507.1

84. Deoxyribose-phosphate aldolase, EC 4.1.2.4
   2-Deoxy-D-ribose 5-phosphate → Acetaldehyde + Glyceraldehyde 3-phosphate  (cytosol)
   Genes: WP_083768396.1

85. Aldehyde dehydrogenase (acetaldehyde, NAD), EC 1.2.1.5
   Acetaldehyde + H2O + NAD+ → Acetate + 2 H+ + NADH  (cytosol)
   Genes: WP_012177255.1 or WP_012177768.1 or WP_012178102.1 or WP_012179678.1

86. Aldehyde dehydrogenase (acetaldehyde, NADP), EC 1.2.1.5
   Acetaldehyde + H2O + NADP+ → Acetate + 2 H+ + NADPH  (cytosol)
   Genes: WP_012177768.1

87. L-rhamnose isomerase, EC 5.3.1.14
   L-Rhamnose ⇌ L-Rhamnulose  (cytosol)
   Genes: WP_012179102.1

88. Rhamnulokinase, EC 2.7.1.5
   ATP + L-Rhamnulose → ADP + H+ + L-Rhamnulose 1-phosphate  (cytosol)

89. Sucrose hydrolyzing enzyme, EC 3.2.1.48
   H2O + Sucrose → D-Fructose + D-Glucose  (cytosol)
   Genes: WP_012178321.1

90. Trehalose-6-phosphate hydrolase, EC 3.2.1.93
   H2O + Alpha,alpha'-Trehalose 6-phosphate → D-Glucose 6-phosphate + D-Glucose  (cytosol)
   Genes: WP_012187284.1

91. Alpha,alpha-trehalase (periplasm), EC 3.2.1.28
   H2O + Trehalose → 2 D-Glucose  (periplasm)

92. Uridine hydrolase, EC 3.2.2.3
   H2O + Uridine → D-Ribose + Uracil  (cytosol)
   Genes: WP_012177830.1

93. Xylose isomerase, EC 5.3.1.5
   D-Xylose ⇌ D-Xylulose  (cytosol)
   Genes: WP_012178666.1

94. Xylulokinase, EC 2.7.1.17
   ATP + D-Xylulose → ADP + H+ + D-Xylulose 5-phosphate  (cytosol)
   Genes: WP_012178667.1

95. Formyl-CoA Transferase, EC 2.8.3.16
   Formyl-CoA + Oxalate ⇌ Formate + Oxalyl-CoA  (cytosol)
   Genes: WP_012178104.1 or WP_012179990.1

96. Oxalyl-CoA decarboxylase, EC 4.1.1.8
   H+ + Oxalyl-CoA → CO2 + Formyl-CoA  (cytosol)

97. Gamma-glutamyl-gamma aminobutyric acid dehydrogenase, EC 1.2.1.-
   Gamma-glutamyl-gamma-butyraldehyde + H2O + NADP+ ⇌ Gamma-glutamyl-gamma aminobutyric acid + 2 H+ + NADPH  (cytosol)
   Genes: WP_012178102.1

98. Gamma-glutamyl-gamma-aminobutyric acid hydrolase, EC 3.5.1.94
   Gamma-glutamyl-gamma aminobutyric acid + H2O → 4-Aminobutanoate + L-Glutamate  (cytosol)
   Genes: WP_012177901.1

99. Gamma glutamyl putrescine synthase, EC 6.3.1.11
   ATP + L-Glutamate + Putrescine → ADP + Gamma-glutamyl-putrescine + H+ + Phosphate  (cytosol)
   Genes: WP_012178893.1

100. Gamma glutamyl putrescine oxidase
   Gamma-glutamyl-putrescine + H2O + O2 → Gamma-glutamyl-gamma-butyraldehyde + Hydrogen peroxide + Ammonium  (cytosol)
   Genes: WP_012178894.1